Glyoxylate and dicarboxylate metabolism in Finegoldia magna ATCC 53516
Subsystem of AGORA2 Finegoldia magna ATCC 53516, a genome-scale metabolic model of Finegoldia magna ATCC 53516, version 2.01. It holds 5 reactions and 6 genes.

- Formate + NAD+ → CO2 + NADH in the cytosol. Formate Dehydrogenase (EC 1.2.1.2), encoded by HMPREF0391_RS02785 or HMPREF0391_RS04050.
- glyoxylate + H2O + NAD+ → 2 H+ + NADH + oxalate(2-) in the cytosol. Glyoxylate Oxidase, encoded by HMPREF0391_RS00015.
- glyoxylate + H+ + NADH → glycolate + NAD+ in the cytosol. Glycolate dehydrogenase (NAD) (EC 1.1.1.26), encoded by HMPREF0391_RS03395 and HMPREF0391_RS03395.
- glyoxylate + H+ + NADPH → glycolate + NADP+ in the cytosol. Glycolate Dehydrogenase (NADP) (EC 1.1.1.79), encoded by HMPREF0391_RS03395 and HMPREF0391_RS03395.
- 2-phosphonatoglycolate(3-) + H2O → glycolate + phosphate in the cytosol. Phosphoglycolate Phosphatase (EC 3.1.3.18), encoded by HMPREF0391_RS01975 or HMPREF0391_RS04060.